ubiquinol-10 biosynthesis (eukaryotic) in Isoalcanivorax pacificus
Subsystem of Alcanivorax-pacificus (paromita98/RECONSTRUCTION-OF-GENOME-SCALE-METABOLIC-MODEL), a genome-scale metabolic model of Isoalcanivorax pacificus. It holds 14 reactions and 4 genes.

- S-Adenosyl-L-methionine + 3-Hexaprenyl-4,5-dihydroxybenzoate <=> H+ + S-Adenosyl-homocysteine + 3-Hexaprenyl-4-hydroxy-5-methoxybenzoate in the cytosol. S-adenosyl-L-methionine:3-hexaprenyl-4,5-dihydroxylate O-methyltransferase (EC 2.1.1.114), encoded by NZ_CP004387_1_2389767_2390468.
- S-Adenosyl-L-methionine + 3-Demethylubiquinone-9 <=> S-Adenosyl-homocysteine + Ubiquinone-9 in the cytosol. S-adenosyl-L-methionine:2-nonaprenyl-3-methyl-5-hydroxy-6-methoxy-1,4-benzoquinone 3-O-methyltransferase (EC 2.1.1.64), encoded by NZ_CP004387_1_2389782_2390456.
- S-Adenosyl-L-methionine + 2-Octaprenyl-3-methyl-5-hydroxy-6-methoxy-1,4-benzoquinol <=> H+ + S-Adenosyl-homocysteine + Ubiquinol-8 in the cytosol. 5-demethylubiquinone-8 methyltransferase (EC 2.1.1.64), encoded by NZ_CP004387_1_2389782_2390456.
- S-Adenosyl-L-methionine + 2-Octaprenyl-3-methyl-5-hydroxy-6-methoxy-1,4-benzoquinone <=> H+ + S-Adenosyl-homocysteine + Ubiquinone-8 in the cytosol. 3-demethylubiquinone-9 3-o-methyltransferase (EC 2.1.1.64), encoded by NZ_CP004387_1_2389782_2390456.
- S-Adenosyl-L-methionine + 2-Hexaprenyl-3-methyl-5-hydroxy-6-methoxy-1,4-benzoquinone <=> S-Adenosyl-homocysteine + Ubiquinone-6 in the cytosol. S-adenosyl-L-methionine:2-hexaprenyl-3-methyl-5-hydroxy-6-methoxy-1,4-benzoquinone 3-O-methyltransferase (EC 2.1.1.114), encoded by NZ_CP004387_1_2389767_2390468.
- S-Adenosyl-L-methionine + 3-Polyprenyl-4,5-dihydroxybenzoate <=> H+ + S-Adenosyl-homocysteine + 3-Polyprenyl-4-hydroxy-5-methoxybenzoate in the cytosol. S-adenosyl-L-methionine:3-Polyprenyl-4,5-dihydroxylate5-O-methyltransferase (EC 2.1.1.114), encoded by NZ_CP004387_1_2389767_2390468.
- S-Adenosyl-L-methionine + 2-Polyprenyl-3-methyl-5-hydroxy-6-methoxy-1,4-benzoquinone <=> H+ + S-Adenosyl-homocysteine + Q in the cytosol. R08781 (EC 2.1.1.64), encoded by NZ_CP004387_1_2389782_2390456.
- S-Adenosyl-L-methionine + 2-Hexaprenyl-6-methoxy-1,4-benzoquinone => H+ + S-Adenosyl-homocysteine + 2-Hexaprenyl-3-methyl-6-methoxy-1,4-benzoquinone in the cytosol. rxn03391 (EC 2.1.1.201), encoded by NZ_CP004387_1_336376_335642.
- S-Adenosyl-L-methionine + 2-Octaprenyl-6-methoxy-1,4-benzoquinone => H+ + S-Adenosyl-homocysteine + 2-Octaprenyl-3-methyl-6-methoxy-1,4-benzoquinone in the cytosol. rxn03397_c0 (EC 2.1.1.201), encoded by NZ_CP004387_1_336376_335642.
- 4-Hydroxybenzoate + all-trans-Hexaprenyl diphosphate => PPi + H+ + 3-Hexaprenyl-4-hydroxybenzoate in the cytosol. rxn03894 (EC 2.5.1.39), encoded by NZ_CP004387_1_3955383_3956204.
- 4-Hydroxybenzoate + Solanesyl diphosphate => PPi + H+ + Nonaprenyl-4-hydroxybenzoate in the cytosol. solanesyl-diphosphate:4-hydroxybenzoate nonaprenyltransferase (EC 2.5.1.39), encoded by NZ_CP004387_1_3955383_3956204.
- S-Adenosyl-L-methionine + 2-Octaprenyl-6-methoxy-1,4-benzoquinol => H+ + S-Adenosyl-homocysteine + 2-Octaprenyl3-methyl-6-methoxy- 1,4-benzoquinol in the cytosol. 2-Octaprenyl-6-methoxy-benzoquinol methylase (EC 2.1.1.201), encoded by NZ_CP004387_1_336376_335642.
- 7 Isopentenyldiphosphate + Farnesyldiphosphate => 7 PPi + 7 H+ + all trans Decaprenyl diphosphate in the cytosol. (2E,6E)-farnesyl-diphosphate:isopentenyl-diphosphate farnesyltranstransferase (adding 7 isopentenyl units) (EC 2.5.1.91), no gene assigned.
- S-Adenosyl-L-methionine + 2-Polyprenyl-6-methoxy-1,4-benzoquinone => H+ + S-Adenosyl-homocysteine + 2-Polyprenyl-3-methyl-6-methoxy-1,4-benzoquinone in the cytosol. R08774 (EC 2.1.1.201), encoded by NZ_CP004387_1_336376_335642.

Genes: NZ_CP004387_1_2389767_2390468, NZ_CP004387_1_336376_335642, NZ_CP004387_1_3955383_3956204, NZ_CP004387_1_2389782_2390456